A KEGG organism pathway
Organism: Pseudorhodoplanes sinuspersici (Prokaryotes > Bacteria > Alphaproteobacteria > Pseudorhodoplanes) (part 4 of 9)
Derived from the reference map by orthology, which does not show that the pathway is active here.

Reaction sequence 54 (genes listed for only part of it):
10. Glyoxylate <=> L-Malyl-CoA. L-Malyl-CoA <=> Acetyl-CoA + Glyoxylate (R00473, EC 4.1.3.24). Catalysed by malyl-CoA/(S)-citramalyl-CoA lyase: CAK95_23545.
11. L-Malyl-CoA <=> (S)-Malate. Reaction R10612. No gene is listed for this step.
12. From the product of step 9: Propanoyl-CoA <=> (S)-Methylmalonyl-CoA. Reaction R01859 (CAK95_21660, CAK95_21530), as in step 1 of reaction sequence 38.
13. (S)-Methylmalonyl-CoA <=> (R)-Methylmalonyl-CoA. Reaction R02765 (CAK95_22875), as in step 2 of reaction sequence 38.
14. (R)-Methylmalonyl-CoA <=> Succinyl-CoA. Reaction R00833 (CAK95_18695, CAK95_18710), as in step 3 of reaction sequence 38.

Reaction sequence 55 (genes listed for only part of it):
1. Acetyl-CoA <=> Malonyl-CoA. Reaction R00742 (CAK95_25215, CAK95_10465, CAK95_10970, CAK95_25210), as in step 1 of reaction sequence 33.
2. Malonyl-CoA <=> 3-Oxopropanoate. Reaction R00740. No gene is listed for this step.
3. 3-Oxopropanoate <=> 3-Hydroxypropanoate. Reaction R09289. No gene is listed for this step.
4. 3-Hydroxypropanoate <=> 3-Hydroxypropionyl-CoA. Reaction R09286. No gene is listed for this step.
5. 3-Hydroxypropionyl-CoA <=> Propenoyl-CoA. 3-Hydroxypropionyl-CoA <=> Propenoyl-CoA + H2O (R03045, EC 4.2.1.17). Catalysed by enoyl-CoA hydratase: CAK95_09045; 3-hydroxyacyl-CoA dehydrogenase / enoyl-CoA hydratase / 3-hydroxybutyryl-CoA epimerase: CAK95_05575, CAK95_11485.
6. Propenoyl-CoA <=> Propanoyl-CoA. Propanoyl-CoA + NADP+ <=> Propenoyl-CoA + NADPH + H+ (R00919, EC 1.3.1.-). Catalysed by acrylyl-CoA reductase (NADPH): CAK95_00455.
7. Propanoyl-CoA <=> (S)-Methylmalonyl-CoA. Reaction R01859 (CAK95_21660, CAK95_21530), as in step 1 of reaction sequence 38.
8. (S)-Methylmalonyl-CoA <=> (R)-Methylmalonyl-CoA. Reaction R02765 (CAK95_22875), as in step 2 of reaction sequence 38.
9. (R)-Methylmalonyl-CoA <=> Succinyl-CoA. Reaction R00833 (CAK95_18695, CAK95_18710), as in step 3 of reaction sequence 38.
10. Succinyl-CoA <=> Succinate. Reaction R00406. No gene is listed for this step.
11. Succinate <=> Fumarate. Reaction R02164 (CAK95_07825, CAK95_26700, CAK95_07835, CAK95_26695, CAK95_07815, CAK95_07820), as in step 8 of reaction sequence 2.
12. Fumarate <=> (S)-Malate. Reaction R01082 (CAK95_18400, CAK95_14550), as in step 9 of reaction sequence 2.
13. (S)-Malate <=> L-Malyl-CoA. Reaction R00406. No gene is listed for this step.
14. L-Malyl-CoA <=> Acetyl-CoA + Glyoxylate. Reaction R00473 (CAK95_23545), as in step 10 of reaction sequence 54.
15. From the product of step 6: Propanoyl-CoA <=> L-erythro-3-Methylmalyl-CoA. Reaction R00934 (CAK95_23545), as in step 9 of reaction sequence 54.
16. L-erythro-3-Methylmalyl-CoA <=> 2-Methylfumaryl-CoA. Reaction R05076 (CAK95_07805), as in step 8 of reaction sequence 54.
17. 2-Methylfumaryl-CoA <=> 3-Methylfumaryl-CoA. Reaction R09283. No gene is listed for this step.
18. 3-Methylfumaryl-CoA <=> (3S)-Citramalyl-CoA. Reaction R09282. No gene is listed for this step.
19. (3S)-Citramalyl-CoA <=> Acetyl-CoA + Pyruvate (R00237, EC 4.1.3.25). Catalysed by malyl-CoA/(S)-citramalyl-CoA lyase: CAK95_23545.

Reaction sequence 56 (genes listed for only part of it):
1. CO2 + D-Ribulose 1,5-bisphosphate <=> 3-Phospho-D-glycerate. Reaction R00024. No gene is listed for this step.
2. 3-Phospho-D-glycerate <=> 3-Phospho-D-glyceroyl phosphate. Reaction R01512 (CAK95_04140), as in step 7 of reaction sequence 7.
3. 3-Phospho-D-glyceroyl phosphate <=> D-Glyceraldehyde 3-phosphate. Reaction R01061 (CAK95_04135), as in step 6 of reaction sequence 7.
4. D-Glyceraldehyde 3-phosphate <=> Glycerone phosphate. Reaction R01015 (CAK95_23080), as in step 5 of reaction sequence 7.
5. D-Glyceraldehyde 3-phosphate + Glycerone phosphate <=> D-Fructose 1,6-bisphosphate. Reaction R01068 (CAK95_04145), as in step 4 of reaction sequence 7.
6. D-Fructose 1,6-bisphosphate <=> D-Fructose 6-phosphate. Reaction R00762 (CAK95_24740), as in step 8 of reaction sequence 10.
7. D-Fructose 6-phosphate + D-Glyceraldehyde 3-phosphate <=> D-Erythrose 4-phosphate + D-Xylulose 5-phosphate. Reaction R01067 (CAK95_04130), as in step 1 of reaction sequence 24.
8. D-Erythrose 4-phosphate + Glycerone phosphate <=> Sedoheptulose 1,7-bisphosphate. Sedoheptulose 1,7-bisphosphate <=> Glycerone phosphate + D-Erythrose 4-phosphate (R01829, EC 4.1.2.13). Catalysed by fructose-bisphosphate aldolase, class I: CAK95_04145.
9. From the product of step 7: D-Erythrose 4-phosphate + D-Fructose 6-phosphate <=> Sedoheptulose 7-phosphate + D-Glyceraldehyde 3-phosphate. Reaction R08575 (CAK95_17755), as in step 2 of reaction sequence 24.
10. From the product of step 8: Sedoheptulose 1,7-bisphosphate <=> Sedoheptulose 7-phosphate. Sedoheptulose 1,7-bisphosphate + H2O <=> Sedoheptulose 7-phosphate + Orthophosphate (R01845, EC 3.1.3.11, 3.1.3.37). Catalysed by fructose-1,6-bisphosphatase II / sedoheptulose-1,7-bisphosphatase: CAK95_24740.
11. Sedoheptulose 7-phosphate + D-Glyceraldehyde 3-phosphate <=> D-Ribose 5-phosphate + D-Xylulose 5-phosphate. Reaction R01641 (CAK95_04130), as in step 3 of reaction sequence 24.
12. D-Ribose 5-phosphate <=> D-Ribulose 5-phosphate. Reaction R01056 (CAK95_19905), as in step 5 of reaction sequence 24.
13. From the product of step 11: D-Xylulose 5-phosphate <=> D-Ribulose 5-phosphate. Reaction R01529 (CAK95_20205), as in step 4 of reaction sequence 24.
14. D-Ribulose 5-phosphate <=> D-Ribulose 1,5-bisphosphate. Reaction R01523. No gene is listed for this step.

Reaction sequence 57 (genes listed for only part of it):
1. L-Aspartate <=> 4-Phospho-L-aspartate. Reaction R00480 (CAK95_10380), as in step 1 of reaction sequence 8.
2. 4-Phospho-L-aspartate <=> L-Aspartate 4-semialdehyde. Reaction R02291 (CAK95_07730), as in step 2 of reaction sequence 8.
3. L-Aspartate 4-semialdehyde <=> L-Homoserine. Reaction R01773 (CAK95_24745), as in step 3 of reaction sequence 16. Alternatively: Reaction R01775 (CAK95_24745), as in step 3 of reaction sequence 16.
4. L-Homoserine <=> O-Succinyl-L-homoserine. Succinyl-CoA + L-Homoserine <=> CoA + O-Succinyl-L-homoserine (R01777, EC 2.3.1.46). Catalysed by homoserine O-acetyltransferase/O-succinyltransferase: CAK95_12140.
5. O-Succinyl-L-homoserine <=> L-Cystathionine. Reaction R03260. No gene is listed for this step.
6. From the product of step 3: L-Homoserine <=> O-Phospho-L-homoserine. Reaction R01771 (CAK95_04260), as in step 4 of reaction sequence 16.
7. O-Phospho-L-homoserine <=> L-Cystathionine. Reaction R13363. No gene is listed for this step.
8. L-Cystathionine <=> L-Homocysteine. L-Cystathionine + H2O <=> L-Homocysteine + Ammonia + Pyruvate (R01286, EC 4.4.1.13). Catalysed by cysteine-S-conjugate beta-lyase: CAK95_24185.
9. L-Homocysteine <=> L-Methionine. 5-Methyltetrahydrofolate + L-Homocysteine <=> Tetrahydrofolate + L-Methionine (R00946, EC 2.1.1.13). Catalysed by 5-methyltetrahydrofolate--homocysteine methyltransferase: CAK95_01840. Alternatively: 5-Methyltetrahydropteroyltri-L-glutamate + L-Homocysteine <=> Tetrahydropteroyltri-L-glutamate + L-Methionine (R04405, EC 2.1.1.14). Catalysed by 5-methyltetrahydropteroyltriglutamate--homocysteine methyltransferase: CAK95_05925, CAK95_06100, CAK95_09620, CAK95_12680, CAK95_18430, CAK95_20650, CAK95_21175.

Reaction sequence 58 (genes listed for only part of it):
1. L-Glutamate <=> L-Glutamyl-tRNA(Glu). tRNA(Glu) + L-Glutamate + ATP <=> L-Glutamyl-tRNA(Glu) + Diphosphate + AMP (R05578, EC 6.1.1.17). Catalysed by glutamyl-tRNA synthetase: CAK95_23015.
2. L-Glutamyl-tRNA(Glu) <=> (S)-4-Amino-5-oxopentanoate. Reaction R04109. No gene is listed for this step.
3. (S)-4-Amino-5-oxopentanoate <=> 5-Aminolevulinate. 5-Aminolevulinate <=> (S)-4-Amino-5-oxopentanoate (R02272, EC 5.4.3.8). Catalysed by glutamate-1-semialdehyde 2,1-aminomutase: CAK95_00720, CAK95_20460.
4. 5-Aminolevulinate <=> Porphobilinogen. 2 5-Aminolevulinate <=> Porphobilinogen + 2 H2O (R00036, EC 4.2.1.24). Catalysed by porphobilinogen synthase: CAK95_22365.
5. Porphobilinogen <=> Hydroxymethylbilane. 4 Porphobilinogen + H2O <=> Hydroxymethylbilane + 4 Ammonia (R00084, EC 2.5.1.61). Catalysed by hydroxymethylbilane synthase: CAK95_08425.
6. Hydroxymethylbilane <=> Uroporphyrinogen III. Hydroxymethylbilane <=> Uroporphyrinogen III + H2O (R03165, EC 4.2.1.75). Catalysed by uroporphyrinogen-III synthase: CAK95_08420.
7. Uroporphyrinogen III <=> Coproporphyrinogen III. Uroporphyrinogen III <=> Coproporphyrinogen III + 4 CO2 (R03197, EC 4.1.1.37). Catalysed by uroporphyrinogen decarboxylase: CAK95_08055.
8. Coproporphyrinogen III <=> Protoporphyrinogen IX. Coproporphyrinogen III + Oxygen <=> Protoporphyrinogen IX + 2 CO2 + 2 H2O (R03220, EC 1.3.3.3). Catalysed by coproporphyrinogen III oxidase: CAK95_00575.
9. Protoporphyrinogen IX <=> Protoporphyrin. Protoporphyrinogen IX + 3 Acceptor <=> Protoporphyrin + 3 Reduced acceptor (R12605, EC 1.3.99.-). Catalysed by protoporphyrinogen IX oxidase: CAK95_08065.
10. Protoporphyrin <=> Heme. Protoporphyrin + Fe2+ <=> Heme + 2 H+ (R00310, EC 4.98.1.1). Catalysed by protoporphyrin/coproporphyrin ferrochelatase: CAK95_16395.

Reaction sequence 59 (genes listed for only part of it):
1. GTP <=> 2,5-Diamino-6-(5-phospho-D-ribosylamino)pyrimidin-4(3H)-one. GTP + 4 H2O <=> Formate + 2,5-Diamino-6-(5-phospho-D-ribosylamino)pyrimidin-4(3H)-one + 2 Orthophosphate (R00425, EC 3.5.4.25). Catalysed by 3,4-dihydroxy 2-butanone 4-phosphate synthase / GTP cyclohydrolase II: CAK95_15880.
2. 2,5-Diamino-6-(5-phospho-D-ribosylamino)pyrimidin-4(3H)-one <=> 5-Amino-6-(5'-phosphoribosylamino)uracil. 2,5-Diamino-6-(5-phospho-D-ribosylamino)pyrimidin-4(3H)-one + H2O <=> 5-Amino-6-(5'-phosphoribosylamino)uracil + Ammonia (R03459, EC 3.5.4.26). Catalysed by diaminohydroxyphosphoribosylaminopyrimidine deaminase / 5-amino-6-(5-phosphoribosylamino)uracil reductase: CAK95_22410.
3. 5-Amino-6-(5'-phosphoribosylamino)uracil <=> 5-Amino-6-(5'-phospho-D-ribitylamino)uracil. 5-Amino-6-(5'-phospho-D-ribitylamino)uracil + NADP+ <=> 5-Amino-6-(5'-phosphoribosylamino)uracil + NADPH + H+ (R03458, EC 1.1.1.193). Catalysed by diaminohydroxyphosphoribosylaminopyrimidine deaminase / 5-amino-6-(5-phosphoribosylamino)uracil reductase: CAK95_22410.
4. 5-Amino-6-(5'-phospho-D-ribitylamino)uracil <=> 5-Amino-6-(1-D-ribitylamino)uracil. Reaction R07280. No gene is listed for this step.
5. New starting compound: D-Ribulose 5-phosphate <=> L-3,4-Dihydroxybutan-2-one 4-phosphate. D-Ribulose 5-phosphate <=> L-3,4-Dihydroxybutan-2-one 4-phosphate + Formate (R07281, EC 4.1.99.12). Catalysed by 3,4-dihydroxy 2-butanone 4-phosphate synthase / GTP cyclohydrolase II: CAK95_15880.
6. 5-Amino-6-(1-D-ribitylamino)uracil + L-3,4-Dihydroxybutan-2-one 4-phosphate <=> 6,7-Dimethyl-8-(D-ribityl)lumazine. 5-Amino-6-(1-D-ribitylamino)uracil + L-3,4-Dihydroxybutan-2-one 4-phosphate <=> 6,7-Dimethyl-8-(D-ribityl)lumazine + 2 H2O + Orthophosphate (R04457, EC 2.5.1.78). Catalysed by 6,7-dimethyl-8-ribityllumazine synthase: CAK95_22420.
7. 6,7-Dimethyl-8-(D-ribityl)lumazine <=> Riboflavin. 2 6,7-Dimethyl-8-(D-ribityl)lumazine <=> Riboflavin + 5-Amino-6-(1-D-ribitylamino)uracil (R00066, EC 2.5.1.9). Catalysed by riboflavin synthase: CAK95_22415.
8. Riboflavin <=> FMN. ATP + Riboflavin <=> ADP + FMN (R00549, EC 2.7.1.26). Catalysed by riboflavin kinase / FMN adenylyltransferase: CAK95_13280.
9. FMN <=> FAD. ATP + FMN <=> Diphosphate + FAD (R00161, EC 2.7.7.2). Catalysed by riboflavin kinase / FMN adenylyltransferase: CAK95_13280.

Reaction sequence 60 (genes listed for only part of it):
1. Glycine <=> L-Serine. Reaction R00945 (glyA), as in step 1 of reaction sequence 29.
2. L-Serine <=> Hydroxypyruvate. L-Serine + Glyoxylate <=> Hydroxypyruvate + Glycine (R00588, EC 2.6.1.45). Catalysed by alanine-glyoxylate transaminase / serine-glyoxylate transaminase / serine-pyruvate transaminase: CAK95_09735.
3. Hydroxypyruvate <=> D-Glycerate. D-Glycerate + NAD+ <=> Hydroxypyruvate + NADH + H+ (R01388, EC 1.1.1.26, 1.1.1.81). Catalysed by glyoxylate reductase: CAK95_09065, CAK95_16160; glyoxylate/hydroxypyruvate reductase: CAK95_16895.
4. D-Glycerate <=> 2-Phospho-D-glycerate. D-Glycerate + ATP <=> 2-Phospho-D-glycerate + ADP (R08572, EC 2.7.1.165). Catalysed by glycerate 2-kinase: CAK95_16545.
5. 2-Phospho-D-glycerate <=> Phosphoenolpyruvate. Reaction R00658 (CAK95_23120), as in step 9 of reaction sequence 7.
6. Phosphoenolpyruvate <=> Oxaloacetate. Orthophosphate + Oxaloacetate <=> H2O + Phosphoenolpyruvate + CO2 (R00345, EC 4.1.1.31). Catalysed by phosphoenolpyruvate carboxylase: CAK95_02805.
7. Oxaloacetate <=> (S)-Malate. Reaction R00342 (CAK95_07480), as in step 10 of reaction sequence 2.
8. (S)-Malate <=> L-Malyl-CoA. Reaction R01256. No gene is listed for this step.
9. L-Malyl-CoA <=> Glyoxylate. Reaction R00473 (CAK95_23545), as in step 10 of reaction sequence 54.
10. Glyoxylate <=> Glycine. Reaction R00588 (CAK95_09735), as in step 2 of reaction sequence 60.

Reaction sequence 61 (genes listed for only part of it):
1. UDP-N-acetyl-alpha-D-glucosamine <=> UDP-3-O-(3-hydroxytetradecanoyl)-N-acetylglucosamine. (3R)-3-Hydroxytetradecanoyl-[acyl-carrier protein] + UDP-N-acetyl-alpha-D-glucosamine <=> Acyl-carrier protein + UDP-3-O-(3-hydroxytetradecanoyl)-N-acetylglucosamine (R04567, EC 2.3.1.129). Catalysed by UDP-N-acetylglucosamine acyltransferase: CAK95_22975.
2. UDP-3-O-(3-hydroxytetradecanoyl)-N-acetylglucosamine <=> UDP-3-O-(3-hydroxytetradecanoyl)-D-glucosamine. UDP-3-O-(3-hydroxytetradecanoyl)-N-acetylglucosamine + H2O <=> UDP-3-O-(3-hydroxytetradecanoyl)-D-glucosamine + Acetate (R04587, EC 3.5.1.108). Catalysed by UDP-3-O-[3-hydroxymyristoyl] N-acetylglucosamine deacetylase: CAK95_01750.
3. UDP-3-O-(3-hydroxytetradecanoyl)-D-glucosamine <=> UDP-2,3-bis(3-hydroxytetradecanoyl)glucosamine. UDP-3-O-(3-hydroxytetradecanoyl)-D-glucosamine + (3R)-3-Hydroxytetradecanoyl-[acyl-carrier protein] <=> UDP-2,3-bis(3-hydroxytetradecanoyl)glucosamine + Acyl-carrier protein (R04550, EC 2.3.1.191). Catalysed by UDP-3-O-[3-hydroxymyristoyl] glucosamine N-acyltransferase: CAK95_12785, CAK95_22965.
4. UDP-2,3-bis(3-hydroxytetradecanoyl)glucosamine <=> Lipid X. UDP-2,3-bis(3-hydroxytetradecanoyl)glucosamine + H2O <=> UMP + Lipid X (R04549, EC 3.6.1.54). Catalysed by UDP-2,3-diacylglucosamine hydrolase: CAK95_22980.
5. UDP-2,3-bis(3-hydroxytetradecanoyl)glucosamine + Lipid X <=> Lipid A disaccharide. UDP-2,3-bis(3-hydroxytetradecanoyl)glucosamine + Lipid X <=> UDP + Lipid A disaccharide (R04606, EC 2.4.1.182). Catalysed by lipid-A-disaccharide synthase: CAK95_22985.
6. Lipid A disaccharide <=> 2,3,2'3'-Tetrakis(3-hydroxytetradecanoyl)-D-glucosaminyl-1,6-beta-D-glucosamine 1,4'-bisphosphate. ATP + Lipid A disaccharide <=> ADP + 2,3,2'3'-Tetrakis(3-hydroxytetradecanoyl)-D-glucosaminyl-1,6-beta-D-glucosamine 1,4'-bisphosphate (R04657, EC 2.7.1.130). Catalysed by tetraacyldisaccharide 4'-kinase: CAK95_13380.
7. 2,3,2'3'-Tetrakis(3-hydroxytetradecanoyl)-D-glucosaminyl-1,6-beta-D-glucosamine 1,4'-bisphosphate <=> 3-Deoxy-D-manno-octulosonyl-lipid IV(A). 2,3,2'3'-Tetrakis(3-hydroxytetradecanoyl)-D-glucosaminyl-1,6-beta-D-glucosamine 1,4'-bisphosphate + CMP-3-deoxy-D-manno-octulosonate <=> 3-Deoxy-D-manno-octulosonyl-lipid IV(A) + CMP (R04658, EC 2.4.99.12). Catalysed by 3-deoxy-D-manno-octulosonic-acid transferase: CAK95_13385.
8. 3-Deoxy-D-manno-octulosonyl-lipid IV(A) <=> KDO2-lipid IVA. 3-Deoxy-D-manno-octulosonyl-lipid IV(A) + CMP-3-deoxy-D-manno-octulosonate <=> KDO2-lipid IVA + CMP (R05074, EC 2.4.99.13). Catalysed by 3-deoxy-D-manno-octulosonic-acid transferase: CAK95_13385.
9. KDO2-lipid IVA <=> Lauroyl-KDO2-lipid IV(A). Reaction R05146. No gene is listed for this step.
10. Lauroyl-KDO2-lipid IV(A) <=> KDO2-lipid A. Reaction R05075. No gene is listed for this step.

Reaction sequence 62 (genes listed for only part of it):
1. D-Glyceraldehyde 3-phosphate + Pyruvate <=> 1-Deoxy-D-xylulose 5-phosphate. Pyruvate + D-Glyceraldehyde 3-phosphate <=> 1-Deoxy-D-xylulose 5-phosphate + CO2 (R05636, EC 2.2.1.7). Catalysed by 1-deoxy-D-xylulose-5-phosphate synthase: CAK95_04505.
2. 1-Deoxy-D-xylulose 5-phosphate <=> 2-C-Methyl-D-erythritol 4-phosphate. 2-C-Methyl-D-erythritol 4-phosphate + NADP+ <=> 1-Deoxy-D-xylulose 5-phosphate + NADPH + H+ (R05688, EC 1.1.1.267). Catalysed by 1-deoxy-D-xylulose-5-phosphate reductoisomerase: CAK95_22950.
3. 2-C-Methyl-D-erythritol 4-phosphate <=> 4-(Cytidine 5'-diphospho)-2-C-methyl-D-erythritol. 2-C-Methyl-D-erythritol 4-phosphate + CTP <=> 4-(Cytidine 5'-diphospho)-2-C-methyl-D-erythritol + Diphosphate (R05633, EC 2.7.7.60). Catalysed by 2-C-methyl-D-erythritol 4-phosphate cytidylyltransferase / 2-C-methyl-D-erythritol 2,4-cyclodiphosphate synthase: ispDF (CAK95_23205).
4. 4-(Cytidine 5'-diphospho)-2-C-methyl-D-erythritol <=> 2-Phospho-4-(cytidine 5'-diphospho)-2-C-methyl-D-erythritol. 4-(Cytidine 5'-diphospho)-2-C-methyl-D-erythritol + ATP <=> 2-Phospho-4-(cytidine 5'-diphospho)-2-C-methyl-D-erythritol + ADP (R05634, EC 2.7.1.148). Catalysed by 4-diphosphocytidyl-2-C-methyl-D-erythritol kinase: CAK95_11130.
5. 2-Phospho-4-(cytidine 5'-diphospho)-2-C-methyl-D-erythritol <=> 2-C-Methyl-D-erythritol 2,4-cyclodiphosphate. 2-Phospho-4-(cytidine 5'-diphospho)-2-C-methyl-D-erythritol <=> 2-C-Methyl-D-erythritol 2,4-cyclodiphosphate + CMP (R05637, EC 4.6.1.12). Catalysed by 2-C-methyl-D-erythritol 4-phosphate cytidylyltransferase / 2-C-methyl-D-erythritol 2,4-cyclodiphosphate synthase: ispDF.
6. 2-C-Methyl-D-erythritol 2,4-cyclodiphosphate <=> 1-Hydroxy-2-methyl-2-butenyl 4-diphosphate. 2-C-Methyl-D-erythritol 2,4-cyclodiphosphate + 2 Reduced ferredoxin <=> 1-Hydroxy-2-methyl-2-butenyl 4-diphosphate + H2O + 2 Oxidized ferredoxin (R08689, EC 1.17.7.1). Catalysed by (E)-4-hydroxy-3-methylbut-2-enyl-diphosphate synthase: CAK95_10260. Alternatively: 1-Hydroxy-2-methyl-2-butenyl 4-diphosphate + H2O + Oxidized flavodoxin <=> 2-C-Methyl-D-erythritol 2,4-cyclodiphosphate + Reduced flavodoxin (R10859, EC 1.17.7.3). Catalysed by (E)-4-hydroxy-3-methylbut-2-enyl-diphosphate synthase: CAK95_10260.
7. 1-Hydroxy-2-methyl-2-butenyl 4-diphosphate <=> Isopentenyl diphosphate. 1-Hydroxy-2-methyl-2-butenyl 4-diphosphate + 2 Reduced ferredoxin + 2 H+ <=> Isopentenyl diphosphate + 2 Oxidized ferredoxin + H2O (R05884, EC 1.17.7.4). Catalysed by 4-hydroxy-3-methylbut-2-en-1-yl diphosphate reductase: CAK95_04265, CAK95_04500.
8. Isopentenyl diphosphate <=> Dimethylallyl diphosphate. Reaction R01123. No gene is listed for this step.

Reaction sequence 63 (genes listed for only part of it):
1. Malonyl-[acyl-carrier protein] <=> Malonyl-[acp] methyl ester. Reaction R09543. No gene is listed for this step.
2. Malonyl-[acp] methyl ester <=> 3-Ketoglutaryl-[acp] methyl ester. Malonyl-[acp] methyl ester + Malonyl-[acyl-carrier protein] <=> 3-Ketoglutaryl-[acp] methyl ester + CO2 + Acyl-carrier protein (R10115, EC 2.3.1.179, 2.3.1.41). Catalysed by 3-oxoacyl-[acyl-carrier-protein] synthase I: CAK95_09095; 3-oxoacyl-[acyl-carrier-protein] synthase II: CAK95_20135, CAK95_20140, CAK95_25850.
3. 3-Ketoglutaryl-[acp] methyl ester <=> 3-Hydroxyglutaryl-[acp] methyl ester. 3-Ketoglutaryl-[acp] methyl ester + NADPH + H+ <=> 3-Hydroxyglutaryl-[acp] methyl ester + NADP+ (R10116, EC 1.1.1.100). Catalysed by 3-oxoacyl-[acyl-carrier protein] reductase: CAK95_01565, CAK95_05190, CAK95_09925, CAK95_17065, CAK95_17930, CAK95_25860, CAK95_28230, CAK95_28320.
4. 3-Hydroxyglutaryl-[acp] methyl ester <=> Enoylglutaryl-[acp] methyl ester. 3-Hydroxyglutaryl-[acp] methyl ester <=> Enoylglutaryl-[acp] methyl ester + H2O (R10117, EC 4.2.1.59). Catalysed by 3-hydroxyacyl-[acyl-carrier-protein] dehydratase: CAK95_20145, CAK95_22970.
5. Enoylglutaryl-[acp] methyl ester <=> Glutaryl-[acp] methyl ester. Enoylglutaryl-[acp] methyl ester + NADPH + H+ <=> Glutaryl-[acp] methyl ester + NADP+ (R10118, EC 1.3.1.10). Catalysed by enoyl-[acyl-carrier protein] reductase I: CAK95_09105, CAK95_15865.
6. Glutaryl-[acp] methyl ester <=> 3-Ketopimeloyl-[acp] methyl ester. Glutaryl-[acp] methyl ester + Malonyl-[acyl-carrier protein] <=> 3-Ketopimeloyl-[acp] methyl ester + CO2 + Acyl-carrier protein (R10119, EC 2.3.1.179, 2.3.1.41). Catalysed by 3-oxoacyl-[acyl-carrier-protein] synthase I: CAK95_09095; 3-oxoacyl-[acyl-carrier-protein] synthase II: CAK95_20135, CAK95_20140, CAK95_25850.
7. 3-Ketopimeloyl-[acp] methyl ester <=> 3-Hydroxypimeloyl-[acp] methyl ester. 3-Ketopimeloyl-[acp] methyl ester + NADPH + H+ <=> 3-Hydroxypimeloyl-[acp] methyl ester + NADP+ (R10120, EC 1.1.1.100). Catalysed by 3-oxoacyl-[acyl-carrier protein] reductase: CAK95_01565, CAK95_05190, CAK95_09925, CAK95_17065, CAK95_17930, CAK95_25860, CAK95_28230, CAK95_28320.
8. 3-Hydroxypimeloyl-[acp] methyl ester <=> Enoylpimeloyl-[acp] methyl ester. 3-Hydroxypimeloyl-[acp] methyl ester <=> Enoylpimeloyl-[acp] methyl ester + H2O (R10121, EC 4.2.1.59). Catalysed by 3-hydroxyacyl-[acyl-carrier-protein] dehydratase: CAK95_20145, CAK95_22970.
9. Enoylpimeloyl-[acp] methyl ester <=> Pimeloyl-[acyl-carrier protein] methyl ester. Enoylpimeloyl-[acp] methyl ester + NADPH + H+ <=> Pimeloyl-[acyl-carrier protein] methyl ester + NADP+ (R10122, EC 1.3.1.10). Catalysed by enoyl-[acyl-carrier protein] reductase I: CAK95_09105, CAK95_15865.
10. Pimeloyl-[acyl-carrier protein] methyl ester <=> Pimeloyl-[acyl-carrier protein]. Reaction R09725. No gene is listed for this step.

Reaction sequence 64:
1. L-Glutamine <=> Carbamoyl phosphate. Reaction R00575 (CAK95_13780, CAK95_13820), as in step 2 of reaction sequence 20.
2. Carbamoyl phosphate <=> N-Carbamoyl-L-aspartate. Carbamoyl phosphate + L-Aspartate <=> Orthophosphate + N-Carbamoyl-L-aspartate (R01397, EC 2.1.3.2). Catalysed by aspartate carbamoyltransferase catalytic subunit: CAK95_05995, CAK95_22060.
3. N-Carbamoyl-L-aspartate <=> (S)-Dihydroorotate. (S)-Dihydroorotate + H2O <=> N-Carbamoyl-L-aspartate (R01993, EC 3.5.2.3). Catalysed by dihydroorotase: CAK95_00440, CAK95_07895, CAK95_15690, CAK95_22055.
4. (S)-Dihydroorotate <=> Orotate. (S)-Dihydroorotate + Quinone <=> Orotate + Hydroquinone (R01868, EC 1.3.5.2). Catalysed by dihydroorotate dehydrogenase: CAK95_05655. Alternatively: (S)-Dihydroorotate + NAD+ <=> Orotate + H+ + NADH (R01869, EC 1.3.1.14). Catalysed by dihydroorotate dehydrogenase (NAD+) catalytic subunit: CAK95_15570.
5. Orotate + 5-Phospho-alpha-D-ribose 1-diphosphate <=> Orotidine 5'-phosphate. Orotidine 5'-phosphate + Diphosphate <=> Orotate + 5-Phospho-alpha-D-ribose 1-diphosphate (R01870, EC 2.4.2.10). Catalysed by orotate phosphoribosyltransferase: CAK95_06780.
6. Orotidine 5'-phosphate <=> UMP. Orotidine 5'-phosphate <=> UMP + CO2 (R00965, EC 4.1.1.23). Catalysed by orotidine-5'-phosphate decarboxylase: CAK95_08915.

Reaction sequence 65 (genes listed for only part of it):
1. L-Glutamyl-tRNA(Glu) <=> (S)-4-Amino-5-oxopentanoate. Reaction R04109. No gene is listed for this step.
2. (S)-4-Amino-5-oxopentanoate <=> 5-Aminolevulinate. Reaction R02272 (CAK95_00720, CAK95_20460), as in step 3 of reaction sequence 58.
3. 5-Aminolevulinate <=> Porphobilinogen. Reaction R00036 (CAK95_22365), as in step 4 of reaction sequence 58.
4. Porphobilinogen <=> Hydroxymethylbilane. Reaction R00084 (CAK95_08425), as in step 5 of reaction sequence 58.
5. Hydroxymethylbilane <=> Uroporphyrinogen III. Reaction R03165 (CAK95_08420), as in step 6 of reaction sequence 58.
6. Uroporphyrinogen III <=> Precorrin 2. 2 S-Adenosyl-L-methionine + Uroporphyrinogen III <=> 2 S-Adenosyl-L-homocysteine + Precorrin 2 (R03194, EC 2.1.1.107). Catalysed by uroporphyrin-III C-methyltransferase / precorrin-2 dehydrogenase / sirohydrochlorin ferrochelatase: CAK95_17025, CAK95_24670.
7. Precorrin 2 <=> Sirohydrochlorin. Precorrin 2 + NAD+ <=> Sirohydrochlorin + NADH + H+ (R03947, EC 1.3.1.76). Catalysed by uroporphyrin-III C-methyltransferase / precorrin-2 dehydrogenase / sirohydrochlorin ferrochelatase: CAK95_17025, CAK95_24670.
8. Sirohydrochlorin <=> Siroheme. Siroheme + 2 H+ <=> Fe2+ + Sirohydrochlorin (R02864, EC 4.99.1.4). Catalysed by uroporphyrin-III C-methyltransferase / precorrin-2 dehydrogenase / sirohydrochlorin ferrochelatase: CAK95_17025, CAK95_24670.

Reaction sequence 66 (genes listed for only part of it):
1. L-Tryptophan <=> L-Formylkynurenine. L-Tryptophan + Oxygen <=> L-Formylkynurenine (R00678, EC 1.13.11.11). Catalysed by tryptophan 2,3-dioxygenase: CAK95_07025.
2. L-Formylkynurenine <=> L-Kynurenine. L-Formylkynurenine + H2O <=> Formate + L-Kynurenine (R01959, EC 3.5.1.9). Catalysed by arylformamidase: CAK95_00430, CAK95_02240, CAK95_04560, CAK95_06345, CAK95_18500.
3. L-Kynurenine <=> 3-Hydroxy-L-kynurenine. Reaction R01960. No gene is listed for this step.
4. 3-Hydroxy-L-kynurenine <=> 3-Hydroxyanthranilate. 3-Hydroxy-L-kynurenine + H2O <=> 3-Hydroxyanthranilate + L-Alanine (R02668, EC 3.7.1.3). Catalysed by kynureninase: CAK95_07020.
5. 3-Hydroxyanthranilate <=> 2-Amino-3-carboxymuconate semialdehyde. 3-Hydroxyanthranilate + Oxygen <=> 2-Amino-3-carboxymuconate semialdehyde (R02665, EC 1.13.11.6). Catalysed by 3-hydroxyanthranilate 3,4-dioxygenase: CAK95_15060, CAK95_27270.
6. 2-Amino-3-carboxymuconate semialdehyde <=> Quinolinate. Quinolinate + H2O <=> 2-Amino-3-carboxymuconate semialdehyde (R04293). Non-enzymatic.
7. Quinolinate <=> Nicotinate D-ribonucleotide. Reaction R03348 (CAK95_00480), as in step 3 of reaction sequence 15.
8. Nicotinate D-ribonucleotide <=> Deamino-NAD+. Reaction R03005 (CAK95_07310), as in step 4 of reaction sequence 15.
9. Deamino-NAD+ <=> NAD+. Reaction R00189 (CAK95_19940), as in step 5 of reaction sequence 15.

Reaction sequence 67 (genes listed for only part of it):
1. L-Leucine <=> 4-Methyl-2-oxopentanoate. L-Leucine + 2-Oxoglutarate <=> 4-Methyl-2-oxopentanoate + L-Glutamate (R01090, EC 2.6.1.42). Catalysed by branched-chain amino acid aminotransferase: CAK95_01650.
2. 4-Methyl-2-oxopentanoate + Enzyme N6-(lipoyl)lysine => [Dihydrolipoyllysine-residue (2-methylpropanoyl)transferase] S-(3-methylbutanoyl)dihydrolipoyllysine. Reaction R07601 then R07602. No gene is listed for this step.
3. [Dihydrolipoyllysine-residue (2-methylpropanoyl)transferase] S-(3-methylbutanoyl)dihydrolipoyllysine <=> 3-Methylbutanoyl-CoA + Enzyme N6-(dihydrolipoyl)lysine. Reaction R04097. No gene is listed for this step.
4. Enzyme N6-(dihydrolipoyl)lysine <=> Enzyme N6-(lipoyl)lysine. Reaction R07618 (CAK95_07450, CAK95_23155), as in step 6 of reaction sequence 2.
5. From the product of step 3: 3-Methylbutanoyl-CoA <=> 3-Methylcrotonyl-CoA. 3-Methylbutanoyl-CoA + FAD <=> 3-Methylcrotonyl-CoA + FADH2 (R04095, EC 1.3.8.4, 1.3.8.7). Catalysed by acyl-CoA dehydrogenase: CAK95_06380, CAK95_10200, CAK95_17170, CAK95_27125; isovaleryl-CoA dehydrogenase: CAK95_21705.
6. 3-Methylcrotonyl-CoA <=> 3-Methylglutaconyl-CoA. ATP + 3-Methylcrotonyl-CoA + HCO3- <=> ADP + Orthophosphate + 3-Methylglutaconyl-CoA (R04138, EC 6.4.1.4). Catalysed by 3-methylcrotonyl-CoA carboxylase alpha subunit: CAK95_21855; 3-methylcrotonyl-CoA carboxylase beta subunit: CAK95_21795.
7. 3-Methylglutaconyl-CoA <=> (S)-3-Hydroxy-3-methylglutaryl-CoA. (S)-3-Hydroxy-3-methylglutaryl-CoA <=> 3-Methylglutaconyl-CoA + H2O (R02085, EC 4.2.1.18). Catalysed by methylglutaconyl-CoA hydratase: CAK95_07175.
8. (S)-3-Hydroxy-3-methylglutaryl-CoA <=> Acetoacetate. (S)-3-Hydroxy-3-methylglutaryl-CoA <=> Acetyl-CoA + Acetoacetate (R01360, EC 4.1.3.4). Catalysed by hydroxymethylglutaryl-CoA lyase: CAK95_17090.

Reaction sequence 68 (genes listed for only part of it):
1. Chorismate <=> 4-Hydroxybenzoate. Reaction R01302. No gene is listed for this step.
2. 4-Hydroxybenzoate + all-trans-Polyprenyl diphosphate <=> 4-Hydroxy-3-polyprenylbenzoate. all-trans-Polyprenyl diphosphate + 4-Hydroxybenzoate <=> 4-Hydroxy-3-polyprenylbenzoate + Diphosphate (R05000, EC 2.5.1.39). Catalysed by 4-hydroxybenzoate polyprenyltransferase: CAK95_13415.

The pathway described above: Metabolic pathways - Pseudorhodoplanes sinuspersici
KEGG pathway psin01100
